Lysine biosynthesis in an organism or community that the file does not name
Subsystem of Burkholderia_SEED_model (YongNie-PKU/GSMM-models), a genome-scale metabolic model of an organism or community that the file does not name. It holds 10 reactions and 9 genes.
The model file names no subsystems; reactions are grouped by the subsystem or pathway that their identifiers have in BiGG, VMH, KEGG or MetaCyc, so a group may be only a fragment of its pathway.

1. rxn03012, EC 3.5.99.-
   L-2-Amino-6-oxopimelate → H2O + H+ + tetrahydrodipicolinate  (cytosol_0)
   Genes: unknown gene

2. N6 L 1 3 Dicarboxypropyl L lysine NAD plus oxidoreductase L lysine forming, EC 1.5.1.7
   H2O + NAD + Saccharopine ⇌ NADH + 2-Oxoglutarate + L-Lysine + H+  (cytosol_0)
   Genes: ABE35749.1

3. L-2-Aminoadipate:2-oxoglutarate aminotransferase, EC 2.6.1.39
   2-Oxoglutarate + L-2-Aminoadipate ⇌ L-Glutamate + 2-Oxoadipate  (cytosol_0)
   Genes: ABE29651.1

4. acetyl CoA 2 oxoglutarate C acetyltransferase thioester hydrolysing carboxymethyl forming, EC 2.3.3.14, 4.1.3.21
   H2O + Acetyl-CoA + 2-Oxoglutarate → CoA + H+ + Homocitrate  (cytosol_0)
   Genes: ABE34526.1

5. meso 2 6 diaminoheptanedioate carboxy lyase L lysine forming, EC 4.1.1.20
   H+ + meso-2,6-Diaminopimelate ⇌ CO2 + L-Lysine  (cytosol_0)
   Genes: ABE32582.1 or ABE36325.1

6. Succinyl CoA 2 3 4 5 tetrahydropyridine 2 6 dicarboxylate N succinyltransferase, EC 2.3.1.117
   CoA + N-Succinyl-L-2-amino-6-oxopimelate → H2O + Succinyl-CoA + tetrahydrodipicolinate  (cytosol_0)
   Genes: (ABE31285.1 or ABE36705.1) or (ABE31285.1 or ABE36705.1)

7. N-Succinyl-LL-2,6-diaminoheptanedioate amidohydrolase, EC 3.5.1.18
   H2O + N-Succinyl-L-2,6-diaminopimelate ⇌ Succinate + LL-2,6-Diaminopimelate  (cytosol_0)
   Genes: ABE31287.1

8. LL-2,6-Diaminoheptanedioate 2-epimerase, EC 5.1.1.7
   LL-2,6-Diaminopimelate ⇌ meso-2,6-Diaminopimelate  (cytosol_0)
   Genes: ABE28627.1

9. UDP N acetylmuramoyl L alanyl D glutamate L meso 2 6 diaminoheptanedioate gamma ligase ADP forming, EC 6.3.2.13
   meso-2,6-Diaminopimelate + UDP-N-acetylmuramoyl-L-alanyl-D-glutamate + ATP → ADP + Phosphate + UDP-N-acetylmuramoyl-L-alanyl-D-gamma-glutamyl-meso-2-6-diaminopimelate + H+  (cytosol_0)
   Genes: unknown gene

10. UDP N acetylmuramoyl L alanyl D glutamyl meso 2 6 diaminoheptanedioate D alanyl D alanine ligaseADP forming, EC 6.3.2.10, 6.3.2.15
   Ala-Ala + ATP + UDP-N-acetylmuramoyl-L-alanyl-D-gamma-glutamyl-meso-2-6-diaminopimelate → H+ + UDP-N-acetylmuramoyl-L-alanyl-D-glutamyl-6-carboxy-L-lysyl-D-alanyl- D-alanine + ADP + Phosphate  (cytosol_0)
   Genes: unknown gene